AGORA2 Escherichia coli 99 0741: Flavonoid, isoflavonoid, and polyphenol metabolism
Organism: Escherichia coli 99 0741
23 reactions and 21 genes.

1. S-Adenosyl-L-methionine:zymosterol C-methyltransferase (AMZMT)
   S-Adenosyl-L-methionine + zymosterol <=> S-Adenosyl-L-homocysteine + Fecosterol + H+  (cytosol)
   Genes: WP_000816232.1 or EC970259_RS08265

2. S-Adenosyl-L-methionine: Cycloartenol Methyltransferase (CARTNLMT)
   S-Adenosyl-L-methionine + Cycloartenol <=> 24-Methylenecycloartanol + S-Adenosyl-L-homocysteine + H+  (cytosol)
   Genes: WP_000816232.1 or EC970259_RS08265

3. S-Adenosyl-L-methionine:cytochrome-c-L-lysine N6-methyltransferase (CCLYSMT)
   Protein N6,N6-dimethyl-L-lysine + S-Adenosyl-L-methionine <=> Protein N6,N6,N6-trimethyl-L-lysine + S-Adenosyl-L-homocysteine  (cytosol)
   Genes: EC970259_RS11790

4. S-Adenosyl-L-methionine:calmodulin-L-lysine N6-methyltransferase (CLYSMT)
   S-Adenosyl-L-methionine + Calmodulin L-lysine <=> S-Adenosyl-L-homocysteine + Calmodulin N6-methyl-L-lysine + H+  (cytosol)
   Genes: EC970259_RS11790

5. S-adenosyl-L-methionine:16-methoxy-2,3-dihydro-3-hydroxytabersonine N-methyltransferase (MDHHTMT)
   16-Methoxy-2,3-dihydro-3-hydroxytabersonine + S-Adenosyl-L-methionine <=> S-Adenosyl-L-homocysteine + Deacetoxyvindoline + H+  (cytosol)
   Genes: EC970259_RS21825 or WP_000805455.1

6. S-Adenosyl-L-methionine:5,7,4-trihydroxyflavone 4-O-methyltransferase (SMTHFMT)
   S-Adenosyl-L-methionine + Apigenin <=> Acacetin + S-Adenosyl-L-homocysteine + H+  (cytosol)
   Genes: WP_000098911.1 or EC970259_RS04010

7. hydroxycinnamoyl-CoA:anthocyanidin 3,5-diglucoside 5-O-glucoside-6-O-hydroxycinnamoyltransferase (HCCOAHCLT)
   Caffeoyl-CoA + Pelargonidin 3,5-di-beta-D-glucoside <=> CoA + H+ + Pelargonidin 3-glucoside 5-caffeoylglucoside  (cytosol)
   Genes: EC970259_RS00890

8. hydroxycinnamoyl-CoA:anthocyanidin 3,5-diglucoside 5-O-glucoside-6-O-hydroxycinnamoyltransferase (HCCOAHCMLT)
   Caffeoyl-CoA + Delphinidin 3,5-diglucoside <=> CoA + Delphinidin 3-glucoside 5-caffoyl-glucoside + H+  (cytosol)
   Genes: EC970259_RS00890

9. hydroxycinnamoyl-CoA:anthocyanidin 3,5-diglucoside 5-O-glucoside-6-O-hydroxycinnamoyltransferase (HCCOAHCT)
   4-coumaroyl-CoA(4-) + Pelargonidin 3,5-di-beta-D-glucoside <=> Pelargonidin 3-O-beta-D-glucoside 5-O-(6-coumaroyl-beta-D-glucoside) + CoA  (cytosol)
   Genes: EC970259_RS00890

10. hydroxycinnamoyl-CoA:anthocyanidin 3,5-diglucoside 5-O-glucoside-6-O-hydroxycinnamoyltransferase (HCLCOAHCT)
   4-coumaroyl-CoA(4-) + Delphinidin 3,5-diglucoside <=> Delphinidin 3-O-beta-D-glucoside 5-O-(6-coumaroyl-beta-D-glucoside) + CoA  (cytosol)
   Genes: EC970259_RS00890

11. hydroxycinnamoyl-CoA:anthocyanidin 3,5-diglucoside 5-O-glucoside-6-O-hydroxycinnamoyltransferase (HCMLCOAHCLT)
   Caffeoyl-CoA + Cyanin <=> Cyanidin 3-glucoside 5-caffeoylglucoside + CoA + H+  (cytosol)
   Genes: EC970259_RS00890

12. hydroxycinnamoyl-CoA:anthocyanidin 3,5-diglucoside 5-O-glucoside-6-O-hydroxycinnamoyltransferase (HCMLCOAHCT)
   4-coumaroyl-CoA(4-) + Cyanin <=> Cyanidin 3-O-beta-D-glucoside 5-O-(6-coumaroyl-beta-D-glucoside) + CoA  (cytosol)
   Genes: EC970259_RS00890

13. Kievitone-hydrate hydro-lyase (KVTNHHL)
   Kievitone hydrate <=> H2O + Kievitone  (cytosol)
   Genes: EC970259_RS23365

14. 4-Methylumbelliferyl-acetate acylhydrolase (MBFRLAAH)
   4-Methylumbelliferyl acetate + H2O <=> Acetate + H+ + Hymecromone  (cytosol)
   Genes: WP_000801846.1 or EC970259_RS03275

15. Malonyl-CoA:anthranilate N-malonyltransferase (MCOAMT)
   anthranilate + Malonyl-CoA <=> CoA + N-Malonylanthranilate  (cytosol)
   Genes: EC970259_RS01815 or WP_001186650.1

16. (R)-mandelate:NAD+ 2-oxidoreductase (MNDLTOR)
   NAD+ + (R)-Mandelate <=> Benzoylformate + H+ + NADH  (cytosol)
   Genes: WP_000799956.1 or EC970259_RS09555 or WP_001289165.1

17. quercetin:oxygen 2,3-oxidoreductase (decyclizing) (QRCTNOR)
   O2 + Quercetin <=> 2-Protocatechoylphloroglucinolcarboxylate + carbon monoxide  (cytosol)
   Genes: WP_000639811.1

18. (R)-(+)-Citronellal:NAD+ Oxidoreductase (RCTRNLOR)
   H2O + NAD+ + (R)-(+)-Citronellal <=> Citronellate + 2 H+ + NADH  (cytosol)
   Genes: WP_001289165.1 or EC970259_RS09555 or WP_000799956.1

19. (S)-(-)-Citronellal:NAD+ Oxidoreductase (SCTRNLOR)
   H2O + NAD+ + (S)-3,7-Dimethyloct-6-enal <=> Citronellate + 2 H+ + NADH  (cytosol)
   Genes: WP_001289165.1 or EC970259_RS09555 or WP_000799956.1

20. thiomorpholine-3-carboxylate:NADP+ 5,6-oxidoreductase (TMCOR)
   NADP+ + Thiomorpholine 3-carboxylate <=> 3,4-Dehydrothiomorpholine-3-carboxylate + H+ + NADPH  (cytosol)
   Genes: EC970259_RS17955 or WP_001028095.1

21. thiomorpholine-3-carboxylate:NAD+ 5,6-oxidoreductase (TMRPNCOR)
   NAD+ + Thiomorpholine 3-carboxylate <=> 3,4-Dehydrothiomorpholine-3-carboxylate + H+ + NADH  (cytosol)
   Genes: WP_001028095.1 or EC970259_RS17955

22. violaxanthin-neoxanthin isomerase (epoxide-opening) (VXNTHNNI)
   Violaxanthin <=> Neoxanthin  (cytosol)
   Genes: EC970259_RS20910 or EC970259_RS17030

23. violaxanthin-neoxanthin isomerase (epoxide-opening) (VXTHNNXI)
   9-cis-Neoxanthin <=> 9-cis-Violaxanthin  (cytosol)
   Genes: EC970259_RS20910 or EC970259_RS17030